One subsystem of sve_target_model_sco_complete (kaist-sbml/gem), a genome-scale metabolic model of an organism or community that the file does not name: 29 reactions and 16 genes.

1. microsomal epoxide hydrolase
   7,12-Dimethylbenz[a]anthracene + H2O <=> trans-5,6-Dihydro-5,6-dihydroxy-7,12-dimethylbenz[a]anthracene  (cytoplasm)
   Genes: SVEN_RS16500

2. bromobenzene-3,4-oxide hydrolase
   H2O + Bromobenzene-3,4-oxide <=> Bromobenzene-3,4-dihydrodiol  (cytoplasm)
   Genes: SVEN_RS16500

3. bromobenzene-2,3-oxide hydrolase
   Bromobenzene-2,3-oxide + H2O <=> Bromobenzene-2,3-dihydrodiol  (cytoplasm)
   Genes: SVEN_RS16500

4. trichloroethene:glutathione S-(1,2-dichlorovinyl)transferase
   H+ + S-(1,2-Dichlorovinyl)glutathione + Chloride <=> Reduced glutathione + Trichloroethene  (cytoplasm)
   Genes: SVEN_RS06425 or SVEN_RS05560 or SVEN_RS08285 or SVEN_RS29325 or SVEN_RS29785 or SVEN_RS07410 or SVEN_RS02045 or SVEN_RS19065 or SVEN_RS20090 or SVEN_RS30950 or SVEN_RS08445 or SVEN_RS19925 or SVEN_RS00660 or SVEN_RS11900

5. (1R)-glutathionyl-(2R)-hydroxy-1,2-dihydronaphthalene glutathione-lyase (epoxide-forming)
   Reduced glutathione + naphthalene 1,2-oxide <=> (1R)-Glutathionyl-(2R)-hydroxy-1,2-dihydronaphthalene  (cytoplasm)
   Genes: SVEN_RS06425 or SVEN_RS05560 or SVEN_RS08285 or SVEN_RS29325 or SVEN_RS29785 or SVEN_RS07410 or SVEN_RS02045 or SVEN_RS19065 or SVEN_RS20090 or SVEN_RS30950 or SVEN_RS08445 or SVEN_RS19925 or SVEN_RS00660 or SVEN_RS11900

6. (1R)-hydroxy-(2R)-glutathionyl-1,2-dihydronaphthalene glutathione-lyase (epoxide-forming)
   (1R,2S)-Naphthalene + Reduced glutathione <=> (1R)-Hydroxy-(2R)-glutathionyl-1,2-dihydronaphthalene  (cytoplasm)
   Genes: SVEN_RS06425 or SVEN_RS05560 or SVEN_RS08285 or SVEN_RS29325 or SVEN_RS29785 or SVEN_RS07410 or SVEN_RS02045 or SVEN_RS19065 or SVEN_RS20090 or SVEN_RS30950 or SVEN_RS08445 or SVEN_RS19925 or SVEN_RS00660 or SVEN_RS11900

7. (1S)-hydroxy-(2S)-glutathionyl-1,2-dihydronaphthalene glutathione-lyase (epoxide-forming)
   Reduced glutathione + naphthalene 1,2-oxide <=> (1S)-Hydroxy-(2S)-glutathionyl-1,2-dihydronaphthalene  (cytoplasm)
   Genes: SVEN_RS06425 or SVEN_RS05560 or SVEN_RS08285 or SVEN_RS29325 or SVEN_RS29785 or SVEN_RS07410 or SVEN_RS02045 or SVEN_RS19065 or SVEN_RS20090 or SVEN_RS30950 or SVEN_RS08445 or SVEN_RS19925 or SVEN_RS00660 or SVEN_RS11900

8. 2,3-dihydro-2-S-glutathionyl-3-hydroxy bromobenzene glutathione-lyase (epoxide-forming)
   Reduced glutathione + Bromobenzene-2,3-oxide <=> 2,3-Dihydro-2-S-glutathionyl-3-hydroxy  (cytoplasm)
   Genes: SVEN_RS06425 or SVEN_RS05560 or SVEN_RS08285 or SVEN_RS29325 or SVEN_RS29785 or SVEN_RS07410 or SVEN_RS02045 or SVEN_RS19065 or SVEN_RS20090 or SVEN_RS30950 or SVEN_RS08445 or SVEN_RS19925 or SVEN_RS00660 or SVEN_RS11900

9. 1,1-dichloroethylene-epoxide:glutathione S-(chloroepoxyethyl)transferase [2-(S-glutathionyl)acetyl-chloride-forming]
   Chloride + 2-(S-Glutathionyl)acetyl + H+ <=> Reduced glutathione + 1,1-Dichloroethylene  (cytoplasm)
   Genes: SVEN_RS06425 or SVEN_RS05560 or SVEN_RS08285 or SVEN_RS29325 or SVEN_RS29785 or SVEN_RS07410 or SVEN_RS02045 or SVEN_RS19065 or SVEN_RS20090 or SVEN_RS30950 or SVEN_RS08445 or SVEN_RS19925 or SVEN_RS00660 or SVEN_RS11900

10. chloroacetyl-chloride:glutathione S-chloroacetyltransferase
   S-(2-Chloroacetyl)glutathione + H+ + Chloride <=> Chloroacetyl + Reduced glutathione  (cytoplasm)
   Genes: SVEN_RS06425 or SVEN_RS05560 or SVEN_RS08285 or SVEN_RS29325 or SVEN_RS29785 or SVEN_RS07410 or SVEN_RS02045 or SVEN_RS19065 or SVEN_RS20090 or SVEN_RS30950 or SVEN_RS08445 or SVEN_RS19925 or SVEN_RS00660 or SVEN_RS11900

11. S-(2,2-dichloro-1-hydroxy)ethyl-glutathione 2,2-dichloroacetaldehyde-lyase (glutathione-forming)
   2,2-Dichloroacetaldehyde + Reduced glutathione <=> S-(2,2-Dichloro-1-hydroxy)ethyl  (cytoplasm)
   Genes: SVEN_RS06425 or SVEN_RS05560 or SVEN_RS08285 or SVEN_RS29325 or SVEN_RS29785 or SVEN_RS07410 or SVEN_RS02045 or SVEN_RS19065 or SVEN_RS20090 or SVEN_RS30950 or SVEN_RS08445 or SVEN_RS19925 or SVEN_RS00660 or SVEN_RS11900

12. 2-(S-glutathionyl)acetyl-chloride:glutathione 2-(S-glutathionyl)acetyltransferase
   2-(S-Glutathionyl)acetyl + H+ + Chloride <=> Reduced glutathione + 2-(S-Glutathionyl)acetyl  (cytoplasm)
   Genes: SVEN_RS06425 or SVEN_RS05560 or SVEN_RS08285 or SVEN_RS29325 or SVEN_RS29785 or SVEN_RS07410 or SVEN_RS02045 or SVEN_RS19065 or SVEN_RS20090 or SVEN_RS30950 or SVEN_RS08445 or SVEN_RS19925 or SVEN_RS00660 or SVEN_RS11900

13. 3,4-dihydro-3-hydroxy-4-S-glutathionyl bromobenzene glutathione-lyase (epoxide-forming)
   Reduced glutathione + Bromobenzene-3,4-oxide <=> 3,4-Dihydro-3-hydroxy-4-S-glutathionyl  (cytoplasm)
   Genes: SVEN_RS06425 or SVEN_RS05560 or SVEN_RS08285 or SVEN_RS29325 or SVEN_RS29785 or SVEN_RS07410 or SVEN_RS02045 or SVEN_RS19065 or SVEN_RS20090 or SVEN_RS30950 or SVEN_RS08445 or SVEN_RS19925 or SVEN_RS00660 or SVEN_RS11900

14. 1-nitro-7-hydroxy-8-glutathionyl-7,8-dihydronaphthalene glutathione-lyase (epoxide-forming)
   1-Nitronaphthalene-7,8-oxide + Reduced glutathione <=> 1-Nitro-7-hydroxy-8-glutathionyl-7,8-dihydronaphthalene  (cytoplasm)
   Genes: SVEN_RS06425 or SVEN_RS05560 or SVEN_RS08285 or SVEN_RS29325 or SVEN_RS29785 or SVEN_RS07410 or SVEN_RS02045 or SVEN_RS19065 or SVEN_RS20090 or SVEN_RS30950 or SVEN_RS08445 or SVEN_RS19925 or SVEN_RS00660 or SVEN_RS11900

15. 1-nitro-5-glutathionyl-6-hydroxy-5,6-dihydronaphthalene glutathione-lyase (epoxide-forming)
   Reduced glutathione + 1-Nitronaphthalene-5,6-oxide <=> 1-Nitro-5-glutathionyl-6-hydroxy-5,6-dihydronaphthalene  (cytoplasm)
   Genes: SVEN_RS06425 or SVEN_RS05560 or SVEN_RS08285 or SVEN_RS29325 or SVEN_RS29785 or SVEN_RS07410 or SVEN_RS02045 or SVEN_RS19065 or SVEN_RS20090 or SVEN_RS30950 or SVEN_RS08445 or SVEN_RS19925 or SVEN_RS00660 or SVEN_RS11900

16. 1-nitro-5-hydroxy-6-glutathionyl-5,6-dihydronaphthalene glutathione-lyase (epoxide-forming)
   1-Nitronaphthalene-5,6-oxide + Reduced glutathione <=> 1-Nitro-5-hydroxy-6-glutathionyl-5,6-dihydronaphthalene  (cytoplasm)
   Genes: SVEN_RS06425 or SVEN_RS05560 or SVEN_RS08285 or SVEN_RS29325 or SVEN_RS29785 or SVEN_RS07410 or SVEN_RS02045 or SVEN_RS19065 or SVEN_RS20090 or SVEN_RS30950 or SVEN_RS08445 or SVEN_RS19925 or SVEN_RS00660 or SVEN_RS11900

17. 1-nitro-7-glutathionyl-8-hydroxy-7,8-dihydronaphthalene glutathione-lyase (epoxide-forming)
   1-Nitronaphthalene-7,8-oxide + Reduced glutathione <=> 1-Nitro-7-glutathionyl-8-hydroxy-7,8-dihydronaphthalene  (cytoplasm)
   Genes: SVEN_RS06425 or SVEN_RS05560 or SVEN_RS08285 or SVEN_RS29325 or SVEN_RS29785 or SVEN_RS07410 or SVEN_RS02045 or SVEN_RS19065 or SVEN_RS20090 or SVEN_RS30950 or SVEN_RS08445 or SVEN_RS19925 or SVEN_RS00660 or SVEN_RS11900

18. 2-bromoacetaldehyde:glutathione S-(formylmethyl)transferase
   S-(Formylmethyl)glutathione + H+ + Hydrobromic <=> 2-Bromoacetaldehyde + Reduced glutathione  (cytoplasm)
   Genes: SVEN_RS06425 or SVEN_RS05560 or SVEN_RS08285 or SVEN_RS29325 or SVEN_RS29785 or SVEN_RS07410 or SVEN_RS02045 or SVEN_RS19065 or SVEN_RS20090 or SVEN_RS30950 or SVEN_RS08445 or SVEN_RS19925 or SVEN_RS00660 or SVEN_RS11900

19. 1,2-dibromoethane:glutathione ethylenetransferase (episulfonium-forming)
   H+ + 2 Hydrobromic + Glutathione <=> Reduced glutathione + 1,2-Dibromoethane  (cytoplasm)
   Genes: SVEN_RS06425 or SVEN_RS05560 or SVEN_RS08285 or SVEN_RS29325 or SVEN_RS29785 or SVEN_RS07410 or SVEN_RS02045 or SVEN_RS19065 or SVEN_RS20090 or SVEN_RS30950 or SVEN_RS08445 or SVEN_RS19925 or SVEN_RS00660 or SVEN_RS11900

20. 4,5-dihydro-4-hydroxy-5-S-glutathionyl-benzo[a]pyrene glutathione-lyase (epoxide-forming)
   Reduced glutathione + Benzo[a]pyrene-4,5-oxide <=> 4,5-Dihydro-4-hydroxy-5-S-glutathionyl-benzo[a]pyrene  (cytoplasm)
   Genes: SVEN_RS06425 or SVEN_RS05560 or SVEN_RS08285 or SVEN_RS29325 or SVEN_RS29785 or SVEN_RS07410 or SVEN_RS02045 or SVEN_RS19065 or SVEN_RS20090 or SVEN_RS30950 or SVEN_RS08445 or SVEN_RS19925 or SVEN_RS00660 or SVEN_RS11900

21. glutathione-S-transferase
   Aflatoxin <=> Reduced glutathione + Aflatoxin  (cytoplasm)
   Genes: SVEN_RS06425 or SVEN_RS05560 or SVEN_RS08285 or SVEN_RS29325 or SVEN_RS29785 or SVEN_RS07410 or SVEN_RS02045 or SVEN_RS19065 or SVEN_RS20090 or SVEN_RS30950 or SVEN_RS08445 or SVEN_RS19925 or SVEN_RS00660 or SVEN_RS11900

22. epoxide hydrolase
   Aflatoxin + H2O <=> Aflatoxin  (cytoplasm)
   Genes: SVEN_RS16500

23. 7,8-dihydro-7-hydroxy-8-S-glutathionyl-benzo[a]pyrene hydrolase
   H2O + 7,8-Dihydro-7-hydroxy-8-S-glutathionyl-benzo[a]pyrene <=> Benzo[a]pyrene-7,8-diol + Reduced glutathione  (cytoplasm)
   Genes: SVEN_RS06425 or SVEN_RS05560 or SVEN_RS08285 or SVEN_RS29325 or SVEN_RS29785 or SVEN_RS07410 or SVEN_RS02045 or SVEN_RS19065 or SVEN_RS20090 or SVEN_RS30950 or SVEN_RS08445 or SVEN_RS19925 or SVEN_RS00660 or SVEN_RS11900

24. benzo[a]pyrene-7,8-oxide hydrolase
   H2O + Benzo[a]pyrene-7,8-oxide <=> Benzo[a]pyrene-7,8-diol  (cytoplasm)
   Genes: SVEN_RS16500

25. trichloroethanol:NAD+ oxidoreductase
   NAD+ + Trichloroethanol + H2O <=> Chloral + H+ + NADH  (cytoplasm)
   Genes: SVEN_RS09820

26. microsomal epoxide hydrolase
   1a,11b-Dihydro-4,9-dimethylbenz[a]anthra[3,4-b]oxirene + H2O <=> trans-3,4-Dihydro-3,4-dihydroxy-7,12-dimethylbenz[a]anthracene  (cytoplasm)
   Genes: SVEN_RS16500

27. 1-nitronaphthalene-5,6-oxide hydrolase
   1-Nitronaphthalene-5,6-oxide + H2O <=> 1-Nitro-5,6-dihydroxy-dihydronaphthalene  (cytoplasm)
   Genes: SVEN_RS16500

28. (1R,2S)-naphthalene 1,2-oxide hydrolase
   (1R,2S)-Naphthalene + H2O <=> 1,2-Dihydronaphthalene-1,2-diol  (cytoplasm)
   Genes: SVEN_RS16500

29. (1S,2R)-naphthalene 1,2-oxide hydrolase
   naphthalene 1,2-oxide + H2O <=> 1,2-Dihydronaphthalene-1,2-diol  (cytoplasm)
   Genes: SVEN_RS16500

Subsystem: Metabolism of xenobiotics by cytochrome P450